One subsystem of AGORA 1.03 Clostridium symbiosum WAL-14673, a genome-scale metabolic model of Clostridium symbiosum WAL-14673: 21 reactions and 7 genes.

1. 2-hydroxyglutarate dehydrogenase
   2-Oxoglutarate + H+ + NADH <-> 2-hydroxyglutarate + NAD+  (cytosol)

2. (E)-Glutaconate CoA-transferase (2-hydroxyglutarate)
   2-hydroxyglutarate + Acetyl-CoA + H+ <-> 2-hydroxyglutaryl-CoA + acetate  (cytosol)

3. 2-hydroxyglutaryl-CoA dehydratase
   2-hydroxyglutaryl-CoA -> Glutaconoyl-CoA + H2O  (cytosol)

4. Glutaconyl-CoA decarboxylase
   Glutaconoyl-CoA [cytosol] + Sodium [cytosol] -> crotonoyl-CoA(4-) [cytosol] + CO2 [cytosol] + Sodium [extracellular space]

5. Vinylacetyl-CoA delta3-delta2-isomerase
   3-Butenoyl-CoA <-> crotonoyl-CoA(4-)  (cytosol)
   Genes: 742741.3.peg.2215

6. acyl-CoA dehydrogenase (butanoyl-CoA)
   crotonoyl-CoA(4-) + H+ + NADH -> Butanoyl-CoA + NAD+  (cytosol)

7. Butyryl-CoA:acetate CoA-transferase
   acetate + Butanoyl-CoA -> Acetyl-CoA + butyrate  (cytosol)

8. Acetyl-CoA:acetoacetyl-CoA transferase, reversible
   Acetoacetyl-CoA + acetate <-> acetoacetate + Acetyl-CoA  (cytosol)
   Genes: 742741.3.peg.3310

9. acetyl-CoA: 4-hydroxybutanoate CoA transferase
   4-Hydroxybutanoate + Acetyl-CoA <-> 4-Hydroxybutyryl-CoA + acetate  (cytosol)
   Genes: 742741.3.peg.2216

10. 3-hydroxybutyryl-CoA dehydratase
   4-Hydroxybutyryl-CoA <-> 3-Butenoyl-CoA + H2O  (cytosol)
   Genes: 742741.3.peg.2215

11. (E)-Glutaconate CoA-transferase (glutarate)
   Acetyl-CoA + Glutarate <-> acetate + glutaryl-CoA(5-)  (cytosol)

12. Glutaryl-CoA dehydrogenase
   FAD + glutaryl-CoA(5-) + H+ -> FADH2 + Glutaconoyl-CoA  (cytosol)

13. Conversion of crotonoyl-CoA to butyryl-CoA by Bcd-Etf complex
   crotonoyl-CoA(4-) + Oxidized ferredoxin + 2 H+ + 2 NADH <-> Butanoyl-CoA + Reduced ferredoxin + 2 NAD+  (cytosol)

14. Ferredoxin:NAD oxidoreductase, generating a proton motive force
   Reduced ferredoxin [cytosol] + NAD+ [cytosol] <-> Oxidized ferredoxin [cytosol] + H+ [extracellular space] + NADH [cytosol]

15. 4-Hydroxybutanoate:NAD+ oxidoreductase
   4-Hydroxybutanoate + NAD+ <-> H+ + NADH + Succinic semialdehyde  (cytosol)

16. succinate-semialdehyde dehydrogenase (NAD), reversible
   H2O + NAD+ + Succinic semialdehyde <-> 2 H+ + NADH + Succinate  (cytosol)

17. succinate-semialdehyde dehydrogenase (NADP), reversible
   H2O + NADP+ + Succinic semialdehyde <-> 2 H+ + NADPH + Succinate  (cytosol)

18. Hydroxymethylglutaryl-CoA lyase, EC 4.1.3.4
   Hydroxymethylglutaryl-CoA -> acetoacetate + Acetyl-CoA  (cytosol)
   Genes: 742741.3.peg.3732

19. malate decarboxylating oxidoreductase (decarboxylating), EC 1.1.1.83
   D-Malate + NAD+ -> CO2 + NADH + pyruvate  (cytosol)
   Genes: 742741.3.peg.2739

20. acetoacetyl-CoA reductase reversible
   Acetoacetyl-CoA + H+ + NADPH -> (S)-3-hydroxybutanoyl-CoA(4-) + NADP+  (cytosol)
   Genes: 742741.3.peg.3300 or 742741.3.peg.972

21. (S)-3-Hydroxybutanoyl-coa[c] 3-epimerase
   (S)-3-hydroxybutanoyl-CoA(4-) <-> (R)-3-hydroxybutanoyl-CoA(4-)  (cytosol)

Subsystem: Butanoate metabolism